filtered-Reactions.tbl (DriesClose/Validation-PaRMMoSaHN): N10-formyl-tetrahydrofolate biosynthesis
Organism: an organism or community that the file does not name
12 reactions and 4 genes.

1. 5,10-methylenetetrahydrofolate:NADP+ oxidoreductase, EC 1.5.1.5
   NADP + 5-10-Methylenetetrahydrofolate <-> NADPH + 5-10-Methenyltetrahydrofolate  (cytosol)
   Genes: MAHDIM_05015
   KEGG R01220; MetaNetX MNXR101749

2. 5,10-Methenyltetrahydrofolate 5-hydrolase(decyclizing), EC 3.5.4.9
   H2O + 5-10-Methenyltetrahydrofolate <-> H+ + 10-Formyltetrahydrofolate  (cytosol)
   Genes: MAHDIM_05015
   KEGG R01655; MetaNetX MNXR101748

3. 5,10-Methylenetetrahydrofolate:dUMP C-methyltransferase, EC 2.1.1.45
   5-10-Methylenetetrahydrofolate + dUMP -> Dihydrofolate + dTMP  (cytosol)
   Genes: MAHDIM_08370
   KEGG R02101; MetaNetX MNXR104889

4. TMDSf, EC 2.1.1.45
   5-10-Methylenetetrahydrofolate + dUMP + FMNH2 <-> H+ + FMN + Tetrahydrofolate + dTMP  (cytosol)
   Genes: MAHDIM_08370

5. 5,6,7,8-Tetrahydrofolate:NAD+ oxidoreductase, EC 1.5.1.3, 1.5.1.4
   NAD + Tetrahydrofolate <-> H+ + NADH + Dihydrofolate  (cytosol)
   Genes: MAHDIM_06550
   KEGG R00936; MetaNetX MNXR97402

6. 5,6,7,8-Tetrahydrofolate:NADP+ oxidoreductase, EC 1.5.1.3, 1.5.1.4
   NADP + Tetrahydrofolate <-> H+ + NADPH + Dihydrofolate  (cytosol)
   Genes: MAHDIM_06550
   KEGG R00939; MetaNetX MNXR97401

7. Dihydrofolate:NAD+ oxidoreductase, EC 1.5.1.3, 1.5.1.4
   NAD + Dihydrofolate <-> H+ + NADH + Folate  (cytosol)
   Genes: MAHDIM_06550
   KEGG R02235; MetaNetX MNXR97399

8. Dihydrofolate:NADP+ oxidoreductase, EC 1.5.1.3, 1.5.1.4
   H+ + NADPH + Folate -> NADP + Dihydrofolate  (cytosol)
   Genes: MAHDIM_06550
   KEGG R02236; MetaNetX MNXR97400

9. 5,6,7,8-tetrahydrofolate:NADP+ oxidoreductase, EC 1.5.1.3, 1.5.1.4
   2 H+ + 2 NADPH + Folate -> 2 NADP + Tetrahydrofolate  (cytosol)
   Genes: MAHDIM_06550
   KEGG R00940; MetaNetX MNXR104810

10. 5,10-Methylenetetrahydrofolate:glycine hydroxymethyltransferase, EC 2.1.2.1
   H2O + Glycine + 5-10-Methylenetetrahydrofolate <-> L-Serine + Tetrahydrofolate  (cytosol)
   Genes: MAHDIM_03505
   KEGG R00945; MetaNetX MNXR100142

11. 5,10-methylenetetrahydromethanopterin:glycine hydroxymethyltransferase, EC 2.1.2.1
   L-Serine + H4MPT -> H2O + Glycine + 5,10-Methylenetetrahydromethanopterin  (cytosol)
   Genes: MAHDIM_03505 Closed in the default model.

12. 5,6,7,8-Tetrahydrofolate:NAD+ oxidoreductase, EC 1.5.1.3, 1.5.1.4
   2 H+ + 2 NADH + Folate -> 2 NAD + Tetrahydrofolate  (cytosol)
   Genes: MAHDIM_06550
   KEGG R00937; MetaNetX MNXR104809